Transport reactions in Homo sapiens (part 3 of 21)
Subsystem of blankName (saracardoso/Metabolic_Models), a genome-scale metabolic model of Homo sapiens. It holds 4034 reactions and 586 genes.

320. MAR01086
   leukotriene E4 [cytosol] ⇌ leukotriene E4 [extracellular]
   Genes: SLC22A10
   Evidence: PMID 12883891, 12856180, 11023036, 1554704, 18021224, 4553030, 793184, 8725559, 8781017, 12739169

321. MAR06154
   glutathionyl-leukotriene C4 [cytosol] + HCO3- [cytosol] + leukotriene E4 [extracellular] → glutathionyl-leukotriene C4 [extracellular] + HCO3- [extracellular] + leukotriene E4 [cytosol]
   Genes: SLCO1B1
   Evidence: PMID 14579113, 11076396 Closed in the default model.

322. MAR01286
   leukotriene E4 [cytosol] → leukotriene E4 [peroxisome]

323. MAR01089
   leukotriene E4 [cytosol] ⇌ leukotriene E4 [nucleus]

324. MAR06155
   HCO3- [cytosol] + leukotriene E4 [extracellular] + S-glutathionyl-2-4-dinitrobenzene [cytosol] → HCO3- [extracellular] + leukotriene E4 [cytosol] + S-glutathionyl-2-4-dinitrobenzene [extracellular]
   Genes: SLCO1B1
   Evidence: PMID 14579113, 11076396 Closed in the default model.

325. MAR06156
   HCO3- [cytosol] + leukotriene E4 [extracellular] + S-glutathionyl-ethacrynic acid [cytosol] → HCO3- [extracellular] + leukotriene E4 [cytosol] + S-glutathionyl-ethacrynic acid [extracellular]
   Genes: SLCO1B1
   Evidence: PMID 14579113, 11076396 Closed in the default model.

326. MAR06107
   bilirubin-monoglucuronoside [extracellular] + GSH [cytosol] + HCO3- [cytosol] → bilirubin-monoglucuronoside [cytosol] + GSH [extracellular] + HCO3- [extracellular]
   Genes: SLCO1B1
   Evidence: PMID 11076394, 11076396, 14579113 Closed in the default model.

327. MAR06258
   bilirubin-monoglucuronoside [cytosol] → bilirubin-monoglucuronoside [extracellular]
   Genes: SLC22A10
   Evidence: PMID 12883891, 12856180, 11023036, 1554704, 18021224, 4553030, 793184, 8725559, 8781017, 12739169 Closed in the default model.

328. MAR06160
   bilirubin-monoglucuronoside [extracellular] + glutathionyl-leukotriene C4 [cytosol] + HCO3- [cytosol] → bilirubin-monoglucuronoside [cytosol] + glutathionyl-leukotriene C4 [extracellular] + HCO3- [extracellular]
   Genes: SLCO1B1
   Evidence: PMID 14579113, 11076396 Closed in the default model.

329. MAR08633
   ATP [cytosol] + bilirubin-monoglucuronoside [cytosol] + H2O [cytosol] → ADP [cytosol] + bilirubin-monoglucuronoside [extracellular] + H+ [cytosol] + Pi [cytosol]
   Genes: ABCC1 Closed in the default model.

330. MAR06161
   bilirubin-monoglucuronoside [extracellular] + HCO3- [cytosol] + S-glutathionyl-2-4-dinitrobenzene [cytosol] → bilirubin-monoglucuronoside [cytosol] + HCO3- [extracellular] + S-glutathionyl-2-4-dinitrobenzene [extracellular]
   Genes: SLCO1B1
   Evidence: PMID 14579113, 11076396 Closed in the default model.

331. Glucuronidated Compound Transport (MAR00090)
   bilirubin-monoglucuronoside [cytosol] → bilirubin-monoglucuronoside [endoplasmic reticulum] Closed in the default model.

332. MAR01897
   ATP [endoplasmic reticulum] + bilirubin-monoglucuronoside [endoplasmic reticulum] + H2O [endoplasmic reticulum] → ADP [endoplasmic reticulum] + bilirubin-monoglucuronoside [extracellular] + H+ [endoplasmic reticulum] + Pi [endoplasmic reticulum]
   Genes: ABCC2 or ABCC1
   Evidence: PMID 16983557, 16847695 Closed in the default model.

333. MAR06162
   bilirubin-monoglucuronoside [extracellular] + HCO3- [cytosol] + S-glutathionyl-ethacrynic acid [cytosol] → bilirubin-monoglucuronoside [cytosol] + HCO3- [extracellular] + S-glutathionyl-ethacrynic acid [extracellular]
   Genes: SLCO1B1
   Evidence: PMID 14579113, 11076396 Closed in the default model.

334. MAR08632
   bilirubin-monoglucuronoside [extracellular] + HCO3- [cytosol] → bilirubin-monoglucuronoside [cytosol] + HCO3- [extracellular]
   Genes: SLCO1B3 or SLCO1B1 Closed in the default model.

335. MAR06108
   bilirubin [extracellular] + glutathionyl-leukotriene C4 [cytosol] + HCO3- [cytosol] → bilirubin [cytosol] + glutathionyl-leukotriene C4 [extracellular] + HCO3- [extracellular]
   Genes: SLCO1A2 and SLCO1B3
   Evidence: PMID 14579113, 11076396 Closed in the default model.

336. MAR06109
   bilirubin [extracellular] + HCO3- [cytosol] + S-glutathionyl-2-4-dinitrobenzene [cytosol] → bilirubin [cytosol] + HCO3- [extracellular] + S-glutathionyl-2-4-dinitrobenzene [extracellular]
   Genes: SLCO1A2 and SLCO1B3
   Evidence: PMID 14579113, 11076396 Closed in the default model.

337. MAR06110
   bilirubin [extracellular] + HCO3- [cytosol] + S-glutathionyl-ethacrynic acid [cytosol] → bilirubin [cytosol] + HCO3- [extracellular] + S-glutathionyl-ethacrynic acid [extracellular]
   Genes: SLCO1A2 and SLCO1B3
   Evidence: PMID 14579113, 11076396 Closed in the default model.

338. MAR06243
   serotonin [cytosol] → serotonin [extracellular]
   Genes: SLC22A2 or SLC22A3 or SLC29A4 or SLC22A1
   Evidence: PMID 12883891 Closed in the default model.

339. MAR06244
   2 K+ [cytosol] + 2 Na+ [extracellular] + serotonin [extracellular] → 2 K+ [extracellular] + 2 Na+ [cytosol] + serotonin [cytosol]
   Genes: SLC6A4 Closed in the default model.

340. MAR09612
   Na+ [extracellular] + serotonin [extracellular] → Na+ [cytosol] + serotonin [cytosol] Closed in the default model.

341. Serotonin Transport by Ent4 (MAR09905)
   H+ [extracellular] + serotonin [extracellular] → H+ [cytosol] + serotonin [cytosol]
   Genes: SLC29A4 Closed in the default model.

342. MAR06241
   noradrenaline [cytosol] ⇌ noradrenaline [extracellular]
   Genes: SLC22A2 or SLC22A3 or SLC29A4 or SLC22A1
   Evidence: PMID 12883891

343. MAR06214
   GSH [cytosol] + HCO3- [cytosol] + noradrenaline [extracellular] → GSH [extracellular] + HCO3- [extracellular] + noradrenaline [cytosol]
   Genes: SLCO1A2 and SLCO1B3
   Evidence: PMID 14579113 Closed in the default model.

344. MAR07637
   2 ATP [cytosol] + 2 H2O [cytosol] + 3 noradrenaline [cytosol] → 2 ADP [cytosol] + 2 H+ [cytosol] + 3 noradrenaline [extracellular] + 2 Pi [cytosol]
   Genes: SLC18A1 or SLC18A2 Closed in the default model.

345. MAR06242
   2 Na+ [extracellular] + noradrenaline [extracellular] → 2 Na+ [cytosol] + noradrenaline [cytosol]
   Genes: SLC6A2 or SLC6A3 Closed in the default model.

346. Secretion of Noradrenaline  via Secretory Vesicle (ATP Driven) (MAR01555), EC 2.7.7.18
   ATP [cytosol] + H2O [cytosol] + noradrenaline [cytosol] → ADP [cytosol] + H+ [cytosol] + noradrenaline [extracellular] + Pi [cytosol]
   Genes: SLC18A1 or SLC18A2
   Evidence: PMID 12827358, 15383652 Closed in the default model.

347. MAR09615
   Na+ [extracellular] + noradrenaline [extracellular] → Na+ [cytosol] + noradrenaline [cytosol]
   Genes: SLC6A2 or SLC6A3 Closed in the default model.

348. MAR06530
   chloride [extracellular] + 2 sulfate [cytosol] → chloride [cytosol] + 2 sulfate [extracellular]
   Genes: SLC26A6

349. MAR07699
   2 Na+ [extracellular] + sulfate [extracellular] → 2 Na+ [cytosol] + sulfate [cytosol]
   Genes: SLC13A1 or SLC13A4 Closed in the default model.

350. MAR07770
   sulfate [cytosol] ⇌ sulfate [lysosome]

351. MAR09626
   sulfate [endoplasmic reticulum] ⇌ sulfate [cytosol]

352. Active Transport (MAR02304), EC 4.1.3.6
   ATP [cytosol] + H2O [cytosol] + sulfate [cytosol] → ADP [cytosol] + H+ [cytosol] + Pi [cytosol] + sulfate [extracellular]
   Evidence: PMID 15297262 Closed in the default model.

353. MAR07700
   3 Na+ [extracellular] + sulfate [extracellular] → 3 Na+ [cytosol] + sulfate [cytosol]
   Genes: SLC13A1 Closed in the default model.

354. Transport of 5-Hydroxyindoleacetate (MAR09059)
   sulfate [cytosol] + 5-hydroxyindoleacetate [extracellular] ⇌ 5-hydroxyindoleacetate [cytosol] + sulfate [extracellular]
   Genes: SLC4A1

355. MAR08736
   oxalate [cytosol] + 2 sulfate [extracellular] → oxalate [extracellular] + 2 sulfate [cytosol]
   Genes: SLC26A6 Closed in the default model.

356. MAR07902
   2 HCO3- [cytosol] + oxalate [extracellular] → 2 HCO3- [extracellular] + oxalate [cytosol]
   Genes: SLC26A3 or SLC26A1 or SLC26A2 Closed in the default model.

357. MAR06531
   2 chloride [extracellular] + oxalate [cytosol] → 2 chloride [cytosol] + oxalate [extracellular]
   Genes: SLC26A6

358. MAR06331
   oxalate [cytosol] + Pi [mitochondria] → oxalate [mitochondria] + Pi [cytosol]
   Genes: SLC25A10
   Evidence: PMID 14598172, 10585886, 4424886, 4441366, 5099217, 8329439 Closed in the default model.

359. Transport of Quinolinic Acid (MAR09819)
   sulfate [cytosol] + quinolinate [extracellular] ⇌ quinolinate [cytosol] + sulfate [extracellular]
   Genes: SLC22A6

360. MAR09590
   2 H+ [extracellular] + sulfate [extracellular] → 2 H+ [cytosol] + sulfate [cytosol]
   Genes: SLC26A1 or SLC26A2 Closed in the default model.

361. Transport of Methylmalonate, Antiport with Sulphate (MAR10364)
   methylmalonate [cytosol] + sulfate [extracellular] → sulfate [cytosol] + methylmalonate [extracellular]
   Evidence: PMID 18213522 Closed in the default model.

362. Transport of Folate (MAR06893)
   folate [extracellular] + H+ [extracellular] → folate [cytosol] + H+ [cytosol]
   Genes: SLC46A1
   Evidence: PMID 19762432 Closed in the default model.

363. Folate Transport by Oat1 (MAR09883)
   AKG [cytosol] + folate [extracellular] + Na+ [extracellular] → AKG [extracellular] + folate [cytosol] + Na+ [cytosol]
   Genes: SLC22A6 Closed in the default model.

364. Transport of Glutarate, Extracellular, Antiport (MAR11734)
   AKG [extracellular] + Glutarate [cytosol] → AKG [cytosol] + Glutarate [extracellular]
   Genes: SLC22A8 Closed in the default model.

365. Transport by Oat1/Oat3 into Extracellular Space (MAR11811)
   AKG [cytosol] + 5-hydroxytryptophol [extracellular] ⇌ 5-hydroxytryptophol [cytosol] + AKG [extracellular]
   Genes: SLC22A8 or SLC22A6
   Evidence: PMID 14737013

366. Folate Transport by OATP (MAR09885)
   folate [extracellular] + HCO3- [cytosol] → folate [cytosol] + HCO3- [extracellular]
   Genes: SLCO1A2 or SLCO1B1 Closed in the default model.

367. Transport of Trans-4-Coumarate, Extracellular (MAR11756)
   4-coumarate [cytosol] + hydroxide [extracellular] ⇌ hydroxide [cytosol] + 4-coumarate [extracellular]
   Genes: SLC22A11
   Evidence: PMID 21538853, 17229912

368. Transport by Rfc into Extracellular Space (MAR11805)
   hydroxide [cytosol] + 5,10-methylene-THF [extracellular] → 5,10-methylene-THF [cytosol] + hydroxide [extracellular]
   Genes: SLC19A1
   Evidence: PMID 12852262 Closed in the default model.

369. MAR03950
   5,10-methylene-THF [cytosol] → 5,10-methylene-THF [mitochondria] Closed in the default model.

370. Transport by ABCa11 into Extracellular Space (MAR11809)
   5,10-methylene-THF [cytosol] + ATP [cytosol] + H2O [cytosol] → ADP [cytosol] + H+ [cytosol] + Pi [cytosol] + 5,10-methylene-THF [extracellular]
   Genes: ABCB4 or ABCC2 or ABCC1 or ABCC5 or ABCG2 or ABCC11 or ABCC4
   Evidence: PMID 21568705

371. Transport by Pcet into Extracellular Space (MAR11787)
   H+ [extracellular] + 5,10-methylene-THF [extracellular] → 5,10-methylene-THF [cytosol] + H+ [cytosol]
   Genes: SLC46A1
   Evidence: PMID 24653705, 23609145 Closed in the default model.

372. Transport by Folr into Extracellular Space (MAR11800), EC 3.6.3.44
   5,10-methylene-THF [extracellular] → 5,10-methylene-THF [cytosol]
   Genes: FOLR1 or FOLR3 or FOLR2
   Evidence: PMID 21568705 Closed in the default model.

373. MAR07687
   3 hydroxide [extracellular] + thiamin-PPP [cytosol] → 3 hydroxide [cytosol] + thiamin-PPP [extracellular]
   Genes: SLC19A1
   Evidence: PMID 9602167 Closed in the default model.

374. Thiamine Monophosphate Transport in via Anion Antiport (MAR01782)
   H2O [cytosol] + thiamin-P [extracellular] ⇌ H2O [extracellular] + thiamin-P [cytosol]
   Genes: SLC19A1
   Evidence: PMID 10542220, 14770311

375. Thiamine Monophosphate Transport, Mitochondrial (MAR01788)
   H2O [mitochondria] + thiamin-P [cytosol] → H2O [cytosol] + thiamin-P [mitochondria]
   Evidence: PMID 12014993, 9755848 Closed in the default model.

376. Tetrahydrofolate Transport via Anion Antiport (MAR01780)
   H2O [cytosol] + THF [extracellular] → H2O [extracellular] + THF [cytosol]
   Genes: SLC19A1
   Evidence: PMID 11375437, 14770311 Closed in the default model.

377. MAR03952
   THF [cytosol] ⇌ THF [mitochondria]

378. MAR08134
   THF [cytosol] ⇌ THF [lysosome]

379. MAR06524
   chloride [extracellular] + Na+ [extracellular] → chloride [cytosol] + Na+ [cytosol]
   Genes: SLC12A3 Closed in the default model.

380. MAR06525
   chloride [extracellular] + HCO3- [cytosol] → chloride [cytosol] + HCO3- [extracellular]
   Genes: SLC4A1 or CELSR3 or SLC26A4 or SLC26A3 or SLC4A9 or SLC4A3 or SLC4A2 Closed in the default model.

381. MAR06526
   2 chloride [extracellular] + Na+ [extracellular] + NH4+ [extracellular] → 2 chloride [cytosol] + Na+ [cytosol] + NH4+ [cytosol]
   Genes: SLC12A2 or SLC12A1

382. MAR06527
   chloride [extracellular] + NH4+ [extracellular] → chloride [cytosol] + NH4+ [cytosol]
   Genes: SLC12A7 or SLC12A4 or SLC12A6 Closed in the default model.

383. MAR06529
   chloride [extracellular] + 2 formate [cytosol] → chloride [cytosol] + 2 formate [extracellular]
   Genes: SLC26A4 Closed in the default model.

384. MAR06038
   formate [extracellular] + L-lactate [cytosol] → formate [cytosol] + L-lactate [extracellular]
   Genes: SLC16A8 or SLC16A6 or SLC16A7 or SLC16A3 or SLC16A1 or SLC16A4 or SLC16A5
   Evidence: PMID 12739169 Closed in the default model.

385. MAR06040
   formate [cytosol] + retinoate [extracellular] → formate [extracellular] + retinoate [cytosol]
   Genes: SLC16A8 or SLC16A6 or SLC16A7 or SLC16A3 or SLC16A1 or SLC16A4 or SLC16A5
   Evidence: PMID 12739169 Closed in the default model.

386. MAR06035
   acetate [cytosol] + retinoate [extracellular] ⇌ acetate [extracellular] + retinoate [cytosol]
   Genes: SLC16A8 or SLC16A6 or SLC16A7 or SLC16A3 or SLC16A1 or SLC16A4 or SLC16A5
   Evidence: PMID 12739169

387. MAR06033
   acetate [extracellular] + L-lactate [cytosol] → acetate [cytosol] + L-lactate [extracellular]
   Genes: SLC16A8 or SLC16A6 or SLC16A7 or SLC16A3 or SLC16A1 or SLC16A4 or SLC16A5
   Evidence: PMID 12739169 Closed in the default model.

388. MAR06032
   acetate [cytosol] + propanoate [extracellular] → acetate [extracellular] + propanoate [cytosol]
   Genes: SLC16A8 or SLC16A6 or SLC16A7 or SLC16A3 or SLC16A1 or SLC16A4 or SLC16A5
   Evidence: PMID 12739169 Closed in the default model.

389. MAR06036
   (R)-3-hydroxybutanoate [cytosol] + acetate [extracellular] → (R)-3-hydroxybutanoate [extracellular] + acetate [cytosol]
   Genes: SLC16A8 or SLC16A6 or SLC16A7 or SLC16A3 or SLC16A1 or SLC16A4 or SLC16A5
   Evidence: PMID 12739169 Closed in the default model.

390. MAR06034
   acetate [cytosol] + butyrate [extracellular] → acetate [extracellular] + butyrate [cytosol]
   Genes: SLC16A8 or SLC16A6 or SLC16A7 or SLC16A3 or SLC16A1 or SLC16A4 or SLC16A5
   Evidence: PMID 12739169 Closed in the default model.

391. MAR06051
   butyrate [cytosol] + retinoate [extracellular] → butyrate [extracellular] + retinoate [cytosol]
   Genes: SLC16A8 or SLC16A6 or SLC16A7 or SLC16A3 or SLC16A1 or SLC16A4 or SLC16A5
   Evidence: PMID 12739169 Closed in the default model.

392. MAR06048
   butyrate [extracellular] + L-lactate [cytosol] → butyrate [cytosol] + L-lactate [extracellular]
   Genes: SLC16A8 or SLC16A6 or SLC16A7 or SLC16A3 or SLC16A1 or SLC16A4 or SLC16A5
   Evidence: PMID 12739169 Closed in the default model.

393. Butyrate Mitochondrial Transport via Proton Symport, Reversible (MAR00097)
   butyrate [cytosol] + H+ [cytosol] ⇌ H+ [mitochondria] + butyrate [mitochondria]
   Genes: SLC16A1

394. Butyrate Transport via Proton Symport, Reversible (MAR11396)
   butyrate [extracellular] + H+ [extracellular] ⇌ butyrate [cytosol] + H+ [cytosol]
   Genes: SLC16A1
   Evidence: PMID 10510291, 11827462, 12739169, 7835905, 8476015, 9508842, 9649795, 9824713

395. MAR05998
   H+ [extracellular] + L-lactate [extracellular] → H+ [cytosol] + L-lactate [cytosol]
   Genes: SLC16A8 or SLC16A6 or SLC16A7 or SLC16A3 or SLC16A1 or SLC16A4 or SLC16A5
   Evidence: PMID 12739169, 18305372 Closed in the default model.

396. MAR06018
   L-lactate [cytosol] + pyruvate [extracellular] → L-lactate [extracellular] + pyruvate [cytosol]
   Genes: SLC16A8 or SLC16A6 or SLC16A7 or SLC16A3 or SLC16A1 or SLC16A4 or SLC16A5
   Evidence: PMID 12739169 Closed in the default model.

397. MAR06011
   2-hydroxybutyrate [cytosol] + L-lactate [extracellular] → 2-hydroxybutyrate [extracellular] + L-lactate [cytosol]
   Genes: SLC16A8 or SLC16A6 or SLC16A7 or SLC16A3 or SLC16A1 or SLC16A4 or SLC16A5
   Evidence: PMID 12739169 Closed in the default model.

398. MAR06042
   L-lactate [cytosol] + propanoate [extracellular] → L-lactate [extracellular] + propanoate [cytosol]
   Genes: SLC16A8 or SLC16A6 or SLC16A7 or SLC16A3 or SLC16A1 or SLC16A4 or SLC16A5
   Evidence: PMID 12739169 Closed in the default model.

399. MAR06050
   (R)-3-hydroxybutanoate [cytosol] + L-lactate [extracellular] → (R)-3-hydroxybutanoate [extracellular] + L-lactate [cytosol]
   Genes: SLC16A8 or SLC16A6 or SLC16A7 or SLC16A3 or SLC16A1 or SLC16A4 or SLC16A5
   Evidence: PMID 12739169 Closed in the default model.

400. MAR06049
   L-lactate [cytosol] + retinoate [extracellular] → L-lactate [extracellular] + retinoate [cytosol]
   Genes: SLC16A8 or SLC16A6 or SLC16A7 or SLC16A3 or SLC16A1 or SLC16A4 or SLC16A5
   Evidence: PMID 12739169 Closed in the default model.

401. MAR08515
   L-lactate [extracellular] + Na+ [extracellular] → L-lactate [cytosol] + Na+ [cytosol]
   Genes: SLC5A8 Closed in the default model.

402. MAR09622
   L-lactate [cytosol] + urate [extracellular] → L-lactate [extracellular] + urate [cytosol]
   Genes: SLC22A12 Closed in the default model.

403. Transport of 15-Keto-Prostaglandin F2A, Lactate Antiport (MAR09964), EC 3.1.1.4
   L-lactate [extracellular] + 15-Keto-Prostaglandin F2A [cytosol] ⇌ L-lactate [cytosol] + 15-Keto-Prostaglandin F2A [extracellular]
   Evidence: PMID 11997326

404. MAR05411
   H+ [cytosol] + L-lactate [cytosol] ⇌ H+ [mitochondria] + L-lactate [mitochondria]
   Genes: SLC16A1
   Evidence: PMID 12811560, 18305372

405. MAR03007
   H+ [cytosol] + L-lactate [cytosol] ⇌ H+ [peroxisome] + L-lactate [peroxisome]
   Genes: SLC16A1
   Evidence: PMID 12739169, 18305372

406. Lactate Transport (MAR08977)
   L-lactate [peroxisome] → L-lactate [cytosol]
   Evidence: PMID 17173541 Closed in the default model.

407. Transport of L-Lactate via Diffusion, Mitochondrial (MAR01485), EC 2.3.1.21
   L-lactate [cytosol] → L-lactate [mitochondria]
   Genes: AQP9
   Evidence: PMID 12096044, 16126913, 9733774 Closed in the default model.

408. Transport of Prostaglandin A2, Lactate Antiport (MAR10022)
   L-lactate [extracellular] + prostaglandin A2 [cytosol] ⇌ L-lactate [cytosol] + prostaglandin A2 [extracellular]
   Evidence: PMID 11997326

409. Transport of Prostaglandin J2, Lactate Antiport (MAR10134)
   L-lactate [extracellular] + prostaglandin J2 [cytosol] ⇌ L-lactate [cytosol] + prostaglandin J2 [extracellular]
   Evidence: PMID 11997326

410. Transport of Prostaglandin E3, Lactate Antiport (MAR10138)
   L-lactate [extracellular] + prostaglandin E3 [cytosol] ⇌ L-lactate [cytosol] + prostaglandin E3 [extracellular]
   Evidence: PMID 11997326

411. Transport of 6-Oxo-Prostaglandin F1Alpha, Lactate Antiport (MAR10152)
   6-oxo-prostaglandin F1alpha [cytosol] + L-lactate [extracellular] ⇌ L-lactate [cytosol] + 6-oxo-prostaglandin F1alpha [extracellular]
   Evidence: PMID 11997326

412. Transport of 15-Deoxy-Pgd2, Antiport with Lactate (MAR10168)
   15-deoxy-PGD2 [cytosol] + L-lactate [extracellular] ⇌ L-lactate [cytosol] + 15-deoxy-PGD2 [extracellular]
   Evidence: PMID 11997326

413. MAR06193
   glutathionyl-leukotriene C4 [cytosol] + HCO3- [cytosol] + prostaglandin E3 [extracellular] → glutathionyl-leukotriene C4 [extracellular] + HCO3- [extracellular] + prostaglandin E3 [cytosol]
   Genes: SLCO1B1
   Evidence: PMID 14579113, 11076396 Closed in the default model.

414. MAR06269
   prostaglandin E3 [cytosol] → prostaglandin E3 [extracellular]
   Evidence: PMID 12883891, 12856180, 11023036, 1554704, 18021224, 4553030, 793184, 8725559, 8781017, 12739169 Closed in the default model.

415. MAR06194
   HCO3- [cytosol] + prostaglandin E3 [extracellular] + S-glutathionyl-2-4-dinitrobenzene [cytosol] → HCO3- [extracellular] + prostaglandin E3 [cytosol] + S-glutathionyl-2-4-dinitrobenzene [extracellular]
   Genes: SLCO1B1
   Evidence: PMID 14579113, 11076396 Closed in the default model.

416. Transport of Prostaglandin E3, Intracellular (MAR10139)
   prostaglandin E3 [nucleus] ⇌ prostaglandin E3 [cytosol]

417. MAR06195
   HCO3- [cytosol] + prostaglandin E3 [extracellular] + S-glutathionyl-ethacrynic acid [cytosol] → HCO3- [extracellular] + prostaglandin E3 [cytosol] + S-glutathionyl-ethacrynic acid [extracellular]
   Genes: SLCO1B1
   Evidence: PMID 14579113, 11076396 Closed in the default model.

418. MAR06234
   GSH [cytosol] + HCO3- [cytosol] + prostaglandin E3 [extracellular] → GSH [extracellular] + HCO3- [extracellular] + prostaglandin E3 [cytosol]
   Genes: SLCO2A1
   Evidence: PMID 11076394, 11076396, 14579113 Closed in the default model.

419. MAR06166
   glutathionyl-leukotriene C4 [cytosol] + HCO3- [cytosol] + prostaglandin A2 [extracellular] → glutathionyl-leukotriene C4 [extracellular] + HCO3- [extracellular] + prostaglandin A2 [cytosol]
   Genes: SLCO1B1
   Evidence: PMID 14579113, 11076396 Closed in the default model.

420. MAR06260
   prostaglandin A2 [cytosol] → prostaglandin A2 [extracellular]
   Evidence: PMID 12883891, 12856180, 11023036, 1554704, 18021224, 4553030, 793184, 8725559, 8781017, 12739169 Closed in the default model.

421. MAR06167
   HCO3- [cytosol] + prostaglandin A2 [extracellular] + S-glutathionyl-2-4-dinitrobenzene [cytosol] → HCO3- [extracellular] + prostaglandin A2 [cytosol] + S-glutathionyl-2-4-dinitrobenzene [extracellular]
   Genes: SLCO1B1
   Evidence: PMID 14579113, 11076396 Closed in the default model.

422. MAR06168
   HCO3- [cytosol] + prostaglandin A2 [extracellular] + S-glutathionyl-ethacrynic acid [cytosol] → HCO3- [extracellular] + prostaglandin A2 [cytosol] + S-glutathionyl-ethacrynic acid [extracellular]
   Genes: SLCO1B1
   Evidence: PMID 14579113, 11076396 Closed in the default model.

423. MAR06225
   GSH [cytosol] + HCO3- [cytosol] + prostaglandin A2 [extracellular] → GSH [extracellular] + HCO3- [extracellular] + prostaglandin A2 [cytosol]
   Genes: SLCO2A1
   Evidence: PMID 11076394, 11076396, 14579113 Closed in the default model.

424. MAR05446
   ATP [cytosol] + H2O [cytosol] + urate [cytosol] → ADP [cytosol] + H+ [cytosol] + Pi [cytosol] + urate [extracellular]
   Genes: ABCC4
   Evidence: PMID 16586096

425. MAR09198
   urate [extracellular] → urate [cytosol]
   Genes: SLC2A9 Closed in the default model.

426. MAR08721
   retinoate [cytosol] → retinoate [extracellular] Closed in the default model.

427. MAR06013
   2-hydroxybutyrate [cytosol] + retinoate [extracellular] → 2-hydroxybutyrate [extracellular] + retinoate [cytosol]
   Genes: SLC16A8 or SLC16A6 or SLC16A7 or SLC16A3 or SLC16A1 or SLC16A4 or SLC16A5
   Evidence: PMID 12739169 Closed in the default model.

428. MAR08722
   retinoate [cytosol] → retinoate [endoplasmic reticulum] Closed in the default model.

429. MAR06044
   propanoate [cytosol] + retinoate [extracellular] → propanoate [extracellular] + retinoate [cytosol]
   Genes: SLC16A8 or SLC16A6 or SLC16A7 or SLC16A3 or SLC16A1 or SLC16A4 or SLC16A5
   Evidence: PMID 12739169 Closed in the default model.

430. MAR06045
   (R)-3-hydroxybutanoate [cytosol] + propanoate [extracellular] → (R)-3-hydroxybutanoate [extracellular] + propanoate [cytosol]
   Genes: SLC16A8 or SLC16A6 or SLC16A7 or SLC16A3 or SLC16A1 or SLC16A4 or SLC16A5
   Evidence: PMID 12739169 Closed in the default model.

431. Propionate Transport, Diffusion (MAR01641)
   propanoate [cytosol] → propanoate [mitochondria]
   Evidence: PMID 8135845 Closed in the default model.

432. Propionate Transport, Diffusion (MAR01640)
   propanoate [extracellular] → propanoate [cytosol]
   Evidence: PMID 8135845 Closed in the default model.

433. Propionate Transport by Smct1 (MAR09900)
   Na+ [extracellular] + propanoate [extracellular] → Na+ [cytosol] + propanoate [cytosol]
   Genes: SLC5A8 Closed in the default model.

434. MAR06053
   (R)-3-hydroxybutanoate [cytosol] + retinoate [extracellular] → (R)-3-hydroxybutanoate [extracellular] + retinoate [cytosol]
   Genes: SLC16A8 or SLC16A6 or SLC16A7 or SLC16A3 or SLC16A1 or SLC16A4 or SLC16A5
   Evidence: PMID 12739169 Closed in the default model.

435. MAR06052
   (R)-3-hydroxybutanoate [cytosol] + butyrate [extracellular] → (R)-3-hydroxybutanoate [extracellular] + butyrate [cytosol]
   Genes: SLC16A8 or SLC16A6 or SLC16A7 or SLC16A3 or SLC16A1 or SLC16A4 or SLC16A5
   Evidence: PMID 12739169 Closed in the default model.

436. Butyrate Transport by Smct1 (MAR09874)
   butyrate [extracellular] + Na+ [extracellular] → butyrate [cytosol] + Na+ [cytosol]
   Genes: SLC5A8 Closed in the default model.

437. MAR05292
   acetate [cytosol] → acetate [mitochondria]
   Genes: SLC16A12 or SLC16A9 or SLC16A13
   Evidence: PMID 11004451, 911815 Closed in the default model.

438. Acetate Mitochondrial Transport via Proton Symport (MAR00061), EC 2.1.1.4
   acetate [cytosol] + H+ [cytosol] ⇌ acetate [mitochondria] + H+ [mitochondria]
   Evidence: PMID 10198029, 15755952

439. MAR09679
   acetate [peroxisome] ⇌ acetate [cytosol]

440. MAR08496
   acetate [cytosol] ⇌ acetate [Golgi apparatus]
   Genes: SLC16A12 or SLC16A9 or SLC16A13

441. MAR08670
   2 chloride [extracellular] + formate [cytosol] → 2 chloride [cytosol] + formate [extracellular]
   Genes: SLC26A6 Closed in the default model.

442. MAR04944
   formate [cytosol] ⇌ formate [mitochondria]
   Genes: SLC19A1
   Evidence: PMID 11300510, 16171773, 18288723, 3768436, 911815

443. MAR08871
   formate [cytosol] ⇌ formate [nucleus]

444. MAR04942
   formate [cytosol] ⇌ formate [endoplasmic reticulum]
   Genes: SLC19A1
   Evidence: PMID 11300510, 16171773, 18288723, 3768436, 911815

445. MAR06532
   2 chloride [extracellular] + HCO3- [cytosol] → 2 chloride [cytosol] + HCO3- [extracellular]
   Genes: SLC4A8 or SLC4A10 or SLC26A6 Closed in the default model.

446. MAR06534
   chloride [extracellular] + 2 HCO3- [cytosol] → chloride [cytosol] + 2 HCO3- [extracellular]
   Genes: SLC26A8 or SLC26A7 or SLC26A2 or SLC26A9 Closed in the default model.

447. MAR08671
   chloride [extracellular] + 2 iodide [cytosol] → chloride [cytosol] + 2 iodide [extracellular]
   Genes: SLC26A4 Closed in the default model.

448. MAR06989
   iodide [extracellular] + Na+ [extracellular] → iodide [cytosol] + Na+ [cytosol]
   Genes: SLC5A5

449. MAR07739
   iodide [cytosol] → iodide [extracellular]
   Genes: SLC5A8 Closed in the default model.

450. MAR08924
   iodide [extracellular] + 2 Na+ [extracellular] → iodide [cytosol] + 2 Na+ [cytosol]
   Genes: SLC5A5 Closed in the default model.

451. MAR06990
   iodide [cytosol] ⇌ iodide [endoplasmic reticulum]

452. MAR09591
   alanine [extracellular] + chloride [extracellular] + 2 Na+ [extracellular] → alanine [cytosol] + chloride [cytosol] + 2 Na+ [cytosol]
   Genes: SLC6A9 or SLC6A14 Closed in the default model.

453. MAR05458
   alanine [cytosol] + glycine [extracellular] → alanine [extracellular] + glycine [cytosol]
   Genes: SLC7A5 or SLC7A10 or SLC3A2
   Evidence: PMID 14770309, 14770310 Closed in the default model.

454. MAR05077
   alanine [extracellular] → alanine [cytosol]
   Genes: (SLC7A8 and SLC3A2) or SLC7A2 or SLC7A5 or SLC36A1 or SLC7A10 or SLC7A1 or SLC43A1 or SLC7A7 or SLC7A3 or SLC43A2
   Evidence: PMID 12930836, 16288981, 911815, 10049700, 10574970, 11389679, 11557028, 11564694, 12824232, 14574404 Closed in the default model.

455. MAR05473
   alanine [cytosol] + glutamine [extracellular] → alanine [extracellular] + glutamine [cytosol]
   Genes: SLC7A5 or SLC7A10 or SLC3A2
   Evidence: PMID 14770309, 14770310 Closed in the default model.

456. MAR05305
   alanine [extracellular] + Na+ [extracellular] → alanine [cytosol] + Na+ [cytosol]
   Genes: SLC7A2 or SLC6A15 or SLC1A5 or SLC38A1 or SLC1A4 or SLC38A2 or SLC38A4 or SLC7A1 or SLC7A3 or SLC6A19 or SLC6A14
   Evidence: PMID 12845534, 10823827, 11452978, 15632147 Closed in the default model.

457. MAR05474
   alanine [cytosol] + serine [extracellular] ⇌ alanine [extracellular] + serine [cytosol]
   Genes: SLC7A5
   Evidence: PMID 14770309, 14770310

458. MAR05307
   alanine [extracellular] + H+ [cytosol] + 2 Na+ [extracellular] → alanine [cytosol] + H+ [extracellular] + 2 Na+ [cytosol]
   Genes: SLC38A5 or SLC38A3 Closed in the default model.

459. MAR05475
   alanine [cytosol] + methionine [extracellular] ⇌ alanine [extracellular] + methionine [cytosol]
   Genes: SLC7A5
   Evidence: PMID 14770309, 14770310

460. MAR05476
   alanine [cytosol] + tryptophan [extracellular] ⇌ alanine [extracellular] + tryptophan [cytosol]
   Genes: SLC7A5
   Evidence: PMID 14770309, 14770310

461. MAR05477
   alanine [cytosol] + phenylalanine [extracellular] ⇌ alanine [extracellular] + phenylalanine [cytosol]
   Genes: SLC7A5
   Evidence: PMID 14770309, 14770310

462. MAR05478
   alanine [cytosol] + tyrosine [extracellular] ⇌ alanine [extracellular] + tyrosine [cytosol]
   Genes: SLC7A5
   Evidence: PMID 14770309, 14770310

463. MAR05479
   alanine [cytosol] + cysteine [extracellular] ⇌ alanine [extracellular] + cysteine [cytosol]
   Genes: SLC7A5
   Evidence: PMID 14770309, 14770310

464. MAR05480
   alanine [cytosol] + leucine [extracellular] ⇌ alanine [extracellular] + leucine [cytosol]
   Genes: SLC7A5
   Evidence: PMID 14770309, 14770310

465. MAR05481
   alanine [cytosol] + proline [extracellular] ⇌ alanine [extracellular] + proline [cytosol]
   Genes: SLC7A5
   Evidence: PMID 14770309, 14770310

466. MAR05482
   alanine [cytosol] + asparagine [extracellular] ⇌ alanine [extracellular] + asparagine [cytosol]
   Genes: SLC7A5
   Evidence: PMID 14770309, 14770310

467. MAR05483
   alanine [cytosol] + valine [extracellular] ⇌ alanine [extracellular] + valine [cytosol]
   Genes: SLC7A5
   Evidence: PMID 14770309, 14770310

468. MAR05484
   alanine [cytosol] + threonine [extracellular] ⇌ alanine [extracellular] + threonine [cytosol]
   Genes: SLC7A5
   Evidence: PMID 14770309, 14770310

469. MAR05485
   alanine [cytosol] + homoserine [extracellular] ⇌ alanine [extracellular] + homoserine [cytosol]
   Genes: SLC7A5
   Evidence: PMID 14770309, 14770310

470. MAR05486
   alanine [cytosol] + isoleucine [extracellular] ⇌ alanine [extracellular] + isoleucine [cytosol]
   Genes: SLC7A5
   Evidence: PMID 14770309, 14770310

471. MAR05602
   alanine [extracellular] + glycine [cytosol] + Na+ [extracellular] → alanine [cytosol] + glycine [extracellular] + Na+ [cytosol]
   Genes: SLC7A6 or SLC7A5
   Evidence: PMID 14770309, 14770310

472. MAR05587
   alanine [cytosol] + glycine [extracellular] + Na+ [extracellular] → alanine [extracellular] + glycine [cytosol] + Na+ [cytosol]
   Genes: SLC7A6 or SLC7A5
   Evidence: PMID 14770309, 14770310

473. MAR05603
   alanine [extracellular] + glutamine [cytosol] + Na+ [extracellular] → alanine [cytosol] + glutamine [extracellular] + Na+ [cytosol]
   Genes: SLC7A6 or SLC1A5
   Evidence: PMID 14770309, 14770310

474. MAR05618
   alanine [cytosol] + glutamine [extracellular] + Na+ [extracellular] → alanine [extracellular] + glutamine [cytosol] + Na+ [cytosol]
   Genes: SLC7A6 or SLC1A5
   Evidence: PMID 14770309, 14770310

475. MAR05604
   alanine [extracellular] + Na+ [extracellular] + serine [cytosol] → alanine [cytosol] + Na+ [cytosol] + serine [extracellular]
   Genes: SLC7A6 or SLC1A5 or SLC1A4
   Evidence: PMID 14770309, 14770310

476. MAR05633
   alanine [cytosol] + Na+ [extracellular] + serine [extracellular] → alanine [extracellular] + Na+ [cytosol] + serine [cytosol]
   Genes: SLC7A6 or SLC1A5 or SLC1A4
   Evidence: PMID 14770309, 14770310

477. MAR05605
   alanine [extracellular] + methionine [cytosol] + Na+ [extracellular] → alanine [cytosol] + methionine [extracellular] + Na+ [cytosol]
   Genes: SLC7A6 or SLC7A5
   Evidence: PMID 14770309, 14770310

478. MAR05648
   alanine [cytosol] + methionine [extracellular] + Na+ [extracellular] → alanine [extracellular] + methionine [cytosol] + Na+ [cytosol]
   Genes: SLC7A6 or SLC7A5
   Evidence: PMID 14770309, 14770310

479. MAR05606
   alanine [extracellular] + Na+ [extracellular] + tryptophan [cytosol] → alanine [cytosol] + Na+ [cytosol] + tryptophan [extracellular]
   Genes: SLC7A6 or SLC7A5
   Evidence: PMID 14770309, 14770310

480. MAR05663
   alanine [cytosol] + Na+ [extracellular] + tryptophan [extracellular] → alanine [extracellular] + Na+ [cytosol] + tryptophan [cytosol]
   Genes: SLC7A6 or SLC7A5
   Evidence: PMID 14770309, 14770310

481. MAR05607
   alanine [extracellular] + Na+ [extracellular] + phenylalanine [cytosol] → alanine [cytosol] + Na+ [cytosol] + phenylalanine [extracellular]
   Genes: SLC7A6 or SLC7A5
   Evidence: PMID 14770309, 14770310

482. MAR05678
   alanine [cytosol] + Na+ [extracellular] + phenylalanine [extracellular] → alanine [extracellular] + Na+ [cytosol] + phenylalanine [cytosol]
   Genes: SLC7A6
   Evidence: PMID 14770309, 14770310

483. MAR05608
   alanine [extracellular] + Na+ [extracellular] + tyrosine [cytosol] → alanine [cytosol] + Na+ [cytosol] + tyrosine [extracellular]
   Genes: SLC7A6 or SLC7A5
   Evidence: PMID 14770309, 14770310

484. MAR05693
   alanine [cytosol] + Na+ [extracellular] + tyrosine [extracellular] → alanine [extracellular] + Na+ [cytosol] + tyrosine [cytosol]
   Genes: SLC7A6
   Evidence: PMID 14770309, 14770310

485. MAR05609
   alanine [extracellular] + cysteine [cytosol] + Na+ [extracellular] → alanine [cytosol] + cysteine [extracellular] + Na+ [cytosol]
   Genes: SLC7A6 or SLC1A5 or SLC1A4
   Evidence: PMID 14770309, 14770310

486. MAR05708
   alanine [cytosol] + cysteine [extracellular] + Na+ [extracellular] → alanine [extracellular] + cysteine [cytosol] + Na+ [cytosol]
   Genes: SLC7A6 or SLC1A5 or SLC1A4
   Evidence: PMID 14770309, 14770310

487. MAR05610
   alanine [extracellular] + leucine [cytosol] + Na+ [extracellular] → alanine [cytosol] + leucine [extracellular] + Na+ [cytosol]
   Genes: SLC7A6 or SLC7A5
   Evidence: PMID 14770309, 14770310

488. MAR05723
   alanine [cytosol] + leucine [extracellular] + Na+ [extracellular] → alanine [extracellular] + leucine [cytosol] + Na+ [cytosol]
   Genes: SLC7A6
   Evidence: PMID 14770309, 14770310

489. MAR05611
   alanine [extracellular] + Na+ [extracellular] + proline [cytosol] → alanine [cytosol] + Na+ [cytosol] + proline [extracellular]
   Genes: SLC7A6 or SLC7A5
   Evidence: PMID 14770309, 14770310

490. MAR05738
   alanine [cytosol] + Na+ [extracellular] + proline [extracellular] → alanine [extracellular] + Na+ [cytosol] + proline [cytosol]
   Genes: SLC7A6
   Evidence: PMID 14770309, 14770310

491. MAR05612
   alanine [extracellular] + asparagine [cytosol] + Na+ [extracellular] → alanine [cytosol] + asparagine [extracellular] + Na+ [cytosol]
   Genes: SLC7A6 or SLC1A5
   Evidence: PMID 14770309, 14770310

492. MAR05753
   alanine [cytosol] + asparagine [extracellular] + Na+ [extracellular] → alanine [extracellular] + asparagine [cytosol] + Na+ [cytosol]
   Genes: SLC7A6 or SLC1A5
   Evidence: PMID 14770309, 14770310

493. MAR05613
   alanine [extracellular] + Na+ [extracellular] + valine [cytosol] → alanine [cytosol] + Na+ [cytosol] + valine [extracellular]
   Genes: SLC7A6 or SLC7A5
   Evidence: PMID 14770309, 14770310

494. MAR05768
   alanine [cytosol] + Na+ [extracellular] + valine [extracellular] → alanine [extracellular] + Na+ [cytosol] + valine [cytosol]
   Genes: SLC7A6
   Evidence: PMID 14770309, 14770310

495. MAR05614
   alanine [extracellular] + Na+ [extracellular] + threonine [cytosol] → alanine [cytosol] + Na+ [cytosol] + threonine [extracellular]
   Genes: SLC7A6 or SLC1A5 or SLC1A4
   Evidence: PMID 14770309, 14770310

496. MAR05783
   alanine [cytosol] + Na+ [extracellular] + threonine [extracellular] → alanine [extracellular] + Na+ [cytosol] + threonine [cytosol]
   Genes: SLC7A6 or SLC1A5 or SLC1A4
   Evidence: PMID 14770309, 14770310

497. MAR05615
   alanine [extracellular] + homoserine [cytosol] + Na+ [extracellular] → alanine [cytosol] + homoserine [extracellular] + Na+ [cytosol]
   Genes: SLC7A6 or SLC7A5
   Evidence: PMID 14770309, 14770310

498. MAR05798
   alanine [cytosol] + homoserine [extracellular] + Na+ [extracellular] → alanine [extracellular] + homoserine [cytosol] + Na+ [cytosol]
   Genes: SLC7A6
   Evidence: PMID 14770309, 14770310

499. MAR05616
   alanine [extracellular] + isoleucine [cytosol] + Na+ [extracellular] → alanine [cytosol] + isoleucine [extracellular] + Na+ [cytosol]
   Genes: SLC7A6 or SLC7A5
   Evidence: PMID 14770309, 14770310

500. MAR05813
   alanine [cytosol] + isoleucine [extracellular] + Na+ [extracellular] → alanine [extracellular] + isoleucine [cytosol] + Na+ [cytosol]
   Genes: SLC7A6
   Evidence: PMID 14770309, 14770310

501. MAR05832
   alanine [extracellular] + lysine [cytosol] + Na+ [extracellular] → alanine [cytosol] + lysine [extracellular] + Na+ [cytosol]
   Genes: SLC7A6
   Evidence: PMID 14770309, 14770310

502. MAR05908
   alanine [cytosol] + lysine [extracellular] → alanine [extracellular] + lysine [cytosol]
   Genes: SLC7A9 and SLC7A6 and SLC3A1
   Evidence: PMID 14770309, 14770310 Closed in the default model.